P2_D4 (Mvgnu/glyclact): Reactions with no subsystem
Organism: an organism or community that the file does not name
14 reactions and 15 genes.

1. Acyl-CoA dehydrogenase (decanoyl-CoA), EC 1.3.99.3
   Decanoyl-CoA (n-C10:0CoA) + NAD+ → Trans-Dec-2-enoyl-CoA + H+ + NADH  (cytosol)
   Genes: EOLJMFIJ_01653

2. Acyl-CoA dehydrogenase (dodecanoyl-CoA)
   Dodecanoyl-CoA (n-C12:0CoA) + NAD+ → Trans-Dodec-2-enoyl-CoA + H+ + NADH  (cytosol)
   Genes: EOLJMFIJ_01653

3. Phosphoadenylyl selenate reductase  thioredoxin
   3'-Phosphoadenylylselenate + Reduced thioredoxin → 2 H+ + Adenosine 3',5'-bisphosphate + Selenite + Oxidized thioredoxin  (cytosol)
   Genes: EOLJMFIJ_01837

4. AMP deaminase
   AMP + H2O → IMP + Ammonia  (cytosol)
   Genes: EOLJMFIJ_03820

5. Anthranilate synthase (NH3)
   Chorismate + Ammonia → Anthranilate + H2O + Pyruvate  (cytosol)

6. Catalase  periplasm
   2 Hydrogen peroxide → 2 H2O + O2  (periplasm)
   Genes: EOLJMFIJ_03210

7. Flavodoxin reductase (NADPH), EC 1.19.1.1
   Flavodoxin (oxidized) - obsolete + H+ + NADPH → Flavodoxin (reduced) - obsolete + NADP+  (cytosol)
   Genes: EOLJMFIJ_03338 or (EOLJMFIJ_00390 and EOLJMFIJ_04502) or (EOLJMFIJ_03338 and EOLJMFIJ_04502)

8. Fumarate reductase NADH
   Fumarate + H+ + NADH → NAD+ + Succinate  (cytosol)
   Genes: EOLJMFIJ_02014

9. Glutaredoxin reductase, EC 1.8.4.2
   Glutaredoxin (oxidized) + 2 Reduced glutathione → Glutaredoxin (reduced) + Oxidized glutathione  (cytosol)
   Genes: EOLJMFIJ_00619 or EOLJMFIJ_01033 or EOLJMFIJ_02544 or EOLJMFIJ_04235

10. Carboxylic acid dissociation
   H+ + Bicarbonate ⇌ Carbonic acid  (cytosol)
   Genes: none (spontaneous)

11. NADH peroxidase, EC 1.11.1.1
   Hydrogen peroxide + H+ + NADH → 2 H2O + NAD+  (cytosol)
   Genes: EOLJMFIJ_03277 and EOLJMFIJ_03278

12. L-phenylalanine oxidoreductase (decarboxylating)
   O2 + L-Phenylalanine → CO2 + H2O + 2 Phenylacetamide  (cytosol)

13. Phosphonate hydrogenase (periplasm)
   H2O + Phosphonate → Hydrogen + Phosphate  (periplasm)
   Genes: EOLJMFIJ_01715

14. Biomass reaction
   0.000223 10-Formyltetrahydrofolate + 0.513689 L-Alanine + 0.000223 S-Adenosyl-L-methionine + 0.295792 L-Arginine + 0.241055 L-Asparagine + 0.241055 L-Aspartate + 54.1248 ATP + 0.005205 Calcium + 0.005205 Chloride + 0.000576 CoA + 0.0001 Co2+ + 0.133508 CTP + 0.000709 Copper + 0.09158 L-Cysteine + 0.026166 DATP + 0.027017 DCTP + 0.027017 DGTP + 0.026166 DTTP + 0.000223 FAD + 0.006715 Fe2+ + 0.007808 Iron (Fe3+) + 0.26316 L-Glutamine + 0.26316 L-Glutamate + 0.612638 Glycine + 0.215096 GTP + 48.6015 H2O + 0.094738 L-Histidine + 0.290529 L-Isoleucine + 0.195193 Potassium + 0.450531 L-Leucine + 0.343161 L-Lysine + 0.153686 L-Methionine + 0.008675 Magnesium + 0.000223 5,10-Methylenetetrahydrofolate + 0.000691 Manganese + 0.0001 Menaquinol 8 + 0.001831 NAD+ + 0.000447 NADP+ + 0.185265 L-Phenylalanine + 0.221055 L-Proline + 0.000223 Pyridoxal 5'-phosphate + 0.000223 Riboflavin C17H20N4O6 + 0.215792 L-Serine + 0.004338 Sulfate + 0.000223 5,6,7,8-Tetrahydrofolate + 0.000223 Thiamine diphosphate + 0.253687 L-Threonine + 0.056843 L-Tryptophan + 0.137896 L-Tyrosine + 0.1 Undecaprenyl-diphospho-N-acetylmuramoyl-(N-acetylglucosamine)-L-ala-D-glu-meso-2,6-diaminopimeloyl-D-ala-D-ala + 0.144104 UTP + 0.423162 L-Valine + 0.000341 Zinc → 53.95 ADP + 53.95 H+ + 53.9457 Phosphate + 0.773903 Diphosphate  (cytosol)